Aminosugar metabolism in Streptococcus agalactiae MRI Z1 215
Subsystem of AGORA2 Streptococcus agalactiae MRI Z1 215, a genome-scale metabolic model of Streptococcus agalactiae MRI Z1 215, version 2.01. It holds 17 reactions and 22 genes.

1. N-Acetylglucosamine Kinase (ACGAMK), EC 2.7.1.59
   N-acetyl-D-glucosamine + ATP → N-acetyl-D-glucosamine 6-phosphate(2-) + ADP + proton  (cytosol)

2. N-Acetylglucosamine-6-Phosphate Deacetylase (AGDC), EC 3.5.1.25
   N-acetyl-D-glucosamine 6-phosphate(2-) + Water → Acetate + D-Glucosamine 6-phosphate  (cytosol)
   Genes: nagA [WP_000170470.1] or SAG0163_RS118220

3. Glucosamine-6-Phosphate Deaminase (G6PDA), EC 3.5.99.6
   D-Glucosamine 6-phosphate + Water → D-Fructose 6-phosphate + Ammonium  (cytosol)
   Genes: SAG0163_RS112645 or WP_001263956.1

4. Glutamine-Fructose-6-Phosphate Transaminase (GF6PTA), EC 2.6.1.16
   D-Fructose 6-phosphate + L-glutamine → D-Glucosamine 6-phosphate + L-glutamate  (cytosol)
   Genes: 1154878.3.1728.peg

5. N-acetylmannosamine 6-phosphate epimerase (AMANAPEr), EC 5.1.3.9
   N-acetyl-D-mannosamine 6-phosphate(2-) ⇌ N-acetyl-D-glucosamine 6-phosphate(2-)  (cytosol)
   Genes: WP_001120330.1 or SAG0163_RS119905

6. UDPglucosamine 4-epimerase (G4E)
   UDP-glucosamine ⇌ UDP-galactosamine  (cytosol)
   Genes: SAG0163_RS116495

7. UDP-N-Acetylglucosamine Diphosphorylase (UAGDP), EC 2.7.7.23
   N-Acetyl-D-glucosamine 1-phosphate + proton + UTP → Diphosphate + UDP-N-acetyl-alpha-D-glucosamine(2-)  (cytosol)
   Genes: 1154878.3.1172_5_4.peg

8. UDP-N-acetylglucosamine 2-epimerase (UAG2E), EC 5.1.3.14
   UDP-N-acetyl-alpha-D-glucosamine(2-) ⇌ UDP-N-acetyl-D-mannosamine  (cytosol)
   Genes: SAG0163_RS118780 or WP_000717629.1

9. beta-1,4-N-acetylmannosaminyltransferase (UACMAMAT), EC 2.4.1.187
   UDP-N-acetyl-D-mannosamine + Undecaprenyl diphospho N-acetyl-glucosamine ⇌ N-Acetyl-beta-D-mannosaminyl-1,4-N-acetyl-D- glucosaminyldiphosphoundecaprenol + proton + UDP  (cytosol)

10. UDP-N-acetyl-D-glucosamine 2-epimerase (Hydrolysis) (UAG2EMA), EC 3.2.1.183, 5.1.3.14, 5.1.3.7
   Water + UDP-N-acetyl-alpha-D-glucosamine(2-) ⇌ N-acetyl-D-mannosamine + proton + UDP  (cytosol)
   Genes: WP_000717629.1 or SAG0163_RS118780

11. N-acetylneuraminate synthase (ACNAMS), EC 2.5.1.56, 4.1.3.19
   N-acetyl-D-mannosamine + Water + Phosphoenolpyruvate → N-acetylneuraminate + hydrogenphosphate  (cytosol)
   Genes: (WP_000262515.1 or SAG0163_RS118775) or WP_000578147.1

12. N-Acetylneuraminate lyase (ACNML), EC 4.1.3.3
   N-acetylneuraminate → N-acetyl-D-mannosamine + Pyruvate  (cytosol)
   Genes: (SAG0163_RS119935 or WP_000654092.1) or (SAG0163_RS119935 or WP_000654092.1)

13. N-Acetyl-D-Mannosamine Kinase (AMANK), EC 2.7.1.60
   N-acetyl-D-mannosamine + ATP → N-acetyl-D-mannosamine 6-phosphate(2-) + ADP + proton  (cytosol)
   Genes: SAG0163_RS119940

14. N-Acetylneuraminate 9-Phosphate Pyruvate-Lyase (Pyruvate-Phosphorylating) (ACNAM9PL), EC 2.5.1.57
   N-acetyl-D-mannosamine 6-phosphate(2-) + Water + Phosphoenolpyruvate → N-Acetylneuraminate 9-phosphate + hydrogenphosphate  (cytosol)
   Genes: WP_000578147.1

15. CMP Sialic Acid Synthase (CMPSAS), EC 2.7.7.43
   N-acetylneuraminate + CTP → CMP-N-acetyl-beta-neuraminate(2-) + Diphosphate  (cytosol)
   Genes: SAG0163_RS118790

16. UDP-N-Acetylglucosamine 4-Epimerase (UAG4E), EC 5.1.3.7
   UDP-N-acetyl-alpha-D-glucosamine(2-) ⇌ UDP-N-acetyl-D-galactosamine(2-)  (cytosol)
   Genes: SAG0163_RS116495

17. UDP-N-acetylglucosamine 1-carboxyvinyltransferase (EC 2.5.1.7) (UAGCVT_r)
   Phosphoenolpyruvate + UDP-N-acetyl-alpha-D-glucosamine(2-) ⇌ hydrogenphosphate + UDP-N-acetyl-3-O-(1-carboxyvinyl)-D-glucosamine  (cytosol)
   Genes: murA [WP_000357877.1] or SAG0163_RS112850 or SAG0163_RS112965 or WP_001226244.1

Genes: WP_000578147.1, WP_000262515.1, SAG0163_RS118775, SAG0163_RS119935, WP_000654092.1, nagA, SAG0163_RS118220, WP_001120330.1, SAG0163_RS119905, SAG0163_RS119940, SAG0163_RS118790, SAG0163_RS116495, SAG0163_RS112645, WP_001263956.1, 1154878.3.1728.peg, SAG0163_RS118780, WP_000717629.1, murA, SAG0163_RS112850, SAG0163_RS112965, WP_001226244.1, 1154878.3.1172_5_4.peg